Nucleotide interconversion in Helicobacter pylori SJM180
Subsystem of AGORA2 Helicobacter pylori SJM180, a genome-scale metabolic model of Helicobacter pylori SJM180, version 2.01. It holds 52 reactions and 29 genes.
Reactions are grouped by the subsystem they have in other AGORA2 strains.

1. 2,3-Cyclic UMP 3-nucleotidohydrolase (23PDE2), EC 3.1.4.16
   2,3-cyclic UMP(1-) + H2O → 3-UMP(2-) + H+  (cytoplasm)
   Genes: WP_000733541.1 or HPSJM_RS00540
   MetaNetX MNXR34

2. 2,3-Cyclic CMP 3-nucleotidohydrolase (23PDE4), EC 3.1.4.16
   2,3-Cyclic CMP + H2O → 3-cmp + H+  (cytoplasm)
   Genes: WP_000733541.1 or HPSJM_RS00540
   MetaNetX MNXR35

3. 2,3-Cyclic AMP 3-nucleotidohydrolase (23PDE7), EC 3.1.4.16
   2,3-Cyclic AMP + H2O → 3-AMP(2-) + H+  (cytoplasm)
   Genes: HPSJM_RS00540 or WP_000733541.1
   MetaNetX MNXR36

4. 2,3-Cyclic GMP 3-nucleotidohydrolase (23PDE9), EC 3.1.4.16
   2,3-Cyclic GMP + H2O → 3-GMP + H+  (cytoplasm)
   Genes: HPSJM_RS00540 or WP_000733541.1
   MetaNetX MNXR37

5. Adenylate Kinase (ADK1), EC 2.7.4.3
   AMP + ATP ⇌ 2 ADP  (cytoplasm)
   Genes: 765962.4.624_17.peg
   Rhea 12976; KEGG R00127; MetaNetX MNXR95450

6. adenylate kinase (Inorganic triphosphate) (ADK2), EC 2.7.4.3
   AMP + triphosphate(5-) ⇌ ADP + Diphosphate  (cytoplasm)
   Genes: HPSJM_RS03005 or WP_000811236.1
   MetaNetX MNXR480

7. Adentylate Kinase (GTP) (ADK3), EC 2.7.4.10, 2.7.4.4
   AMP + GTP ⇌ ADP + GDP  (cytoplasm)
   Genes: 765962.4.624_17.peg
   MetaNetX MNXR95452

8. Adenosine Kinase (ADNK1), EC 2.7.1.20, 2.7.1.74
   Adenosine + ATP → ADP + AMP + H+  (cytoplasm)
   Genes: HPSJM_RS04060 or WP_000601330.1
   Rhea 20827; KEGG R00185; MetaNetX MNXR95456

9. 3, 5-Bisphosphate Nucleotidase (BPNT), EC 3.1.3.7, 3.1.3.97
   H2O + adenosine 3,5-bismonophosphate(4-) → AMP + phosphate  (cytoplasm)
   Rhea 10043; KEGG R00188; MetaNetX MNXR96321

10. Cytidylate Kinase (CMP) (CYTK1), EC 2.7.4.14, 2.7.4.25
   ATP + CMP ⇌ ADP + CDP  (cytoplasm)
   Rhea 11603; KEGG R00512; MetaNetX MNXR97047

11. adenylate kinase (CTP) (ADK5)
   AMP + CTP ⇌ ADP + CDP  (cytoplasm)
   Genes: 765962.4.624_17.peg

12. Nucleoside-Diphosphate Kinase (ATP:CDP) (NDPK3), EC 2.7.4.6
   ATP + CDP ⇌ ADP + CTP  (cytoplasm)
   Genes: HPSJM_RS01020 or WP_000813742.1
   Rhea 25240; KEGG R00570; MetaNetX MNXR101936

13. dCTP deaminase (DCTPD2), EC 3.5.4.13
   CTP + H2O + H+ → Ammonium + UTP  (cytoplasm)
   Genes: WP_000523102.1 or HPSJM_RS05145
   MetaNetX MNXR82167

14. CTP Synthase (NH3) (CTPS1), EC 6.3.4.2
   ATP + Ammonium + UTP → ADP + CTP + 2 H+ + phosphate  (cytoplasm)
   Genes: HPSJM_RS01740
   Rhea 16600; KEGG R00571; MetaNetX MNXR96944

15. Nucleoside-Diphosphate Kinase (ATP:UDP) (NDPK2), EC 2.7.4.6
   ATP + UDP ⇌ ADP + UTP  (cytoplasm)
   Genes: 765962.4.214_16.peg
   Rhea 25101; KEGG R00156; MetaNetX MNXR101935

16. Uridine triphosphate:AMP phosphotransferase (UTPATPT), EC 2.7.4.10
   AMP + UTP ⇌ ADP + UDP  (cytoplasm)
   Genes: 765962.4.624_17.peg
   MetaNetX MNXR73615

17. Ribonucleoside-Diphosphate Reductase (CDP) (RNDR3), EC 1.17.4.1
   CDP + Reduced thioredoxin → dCDP + H2O + Oxidized thioredoxin  (cytoplasm)
   Genes: HPSJM_RS05185 or HPSJM_RS03320
   KEGG R02024; MetaNetX MNXR104064

18. adenylate kinase (dCTP) (ADK8)
   AMP + dCTP ⇌ ADP + dCDP  (cytoplasm)
   Genes: 765962.4.624_17.peg

19. Nucleoside-Diphosphate Kinase (ATP:dCDP) (NDPK7), EC 2.7.4.6
   ATP + dCDP ⇌ ADP + dCTP  (cytoplasm)
   Genes: HPSJM_RS01020 or WP_000813742.1
   Rhea 27681; KEGG R02326; MetaNetX MNXR101939

20. dCTP deaminase (DCTPD), EC 3.5.4.13
   dCTP + H2O + H+ → dUTP + Ammonium  (cytoplasm)
   Genes: HPSJM_RS05145 or WP_000523102.1
   Rhea 22683; KEGG R02325; MetaNetX MNXR97201

21. adenylate kinase (dUTP) (ADK11)
   AMP + dUTP ⇌ ADP + dUDP  (cytoplasm)
   Genes: 765962.4.624_17.peg

22. Nucleoside-Diphosphate Kinase (ATP:dUDP) (NDPK6), EC 2.7.4.6
   ATP + dUDP ⇌ ADP + dUTP  (cytoplasm)
   Genes: HPSJM_RS01020 or WP_000813742.1
   Rhea 28585; KEGG R02331; MetaNetX MNXR101938

23. ATP:dUMP Phosphotransferase (URIDK3), EC 3.2.1.18
   ATP + dUMP ⇌ ADP + dUDP  (cytoplasm)
   Genes: WP_000551229.1 or HPSJM_RS01635 or WP_000289722.1
   MetaNetX MNXR70065

24. Deoxyguanylate Kinase (dGMP:ATP) (DGK1), EC 2.7.4.12, 2.7.4.13, 2.7.4.8
   ATP + dGMP ⇌ ADP + dGDP  (cytoplasm)
   Genes: HPSJM_RS01635 or WP_000551229.1 or WP_000551229.1 or HPSJM_RS01635
   Rhea 12700; KEGG R02090; MetaNetX MNXR97320

25. adenylate kinase (dGTP) (ADK9)
   AMP + dGTP ⇌ ADP + dGDP  (cytoplasm)
   Genes: 765962.4.624_17.peg

26. Nucleoside-Diphosphate Kinase (ATP:dGDP) (NDPK5), EC 2.7.4.6
   ATP + dGDP ⇌ ADP + dGTP  (cytoplasm)
   Genes: HPSJM_RS01020 or WP_000813742.1
   Rhea 27693; KEGG R01857; MetaNetX MNXR96118

27. Deoxyuridine Phosphorylase (DURIPP), EC 2.4.2.1, 2.4.2.2, 2.4.2.3, 2.4.2.4
   Deoxyuridine + phosphate ⇌ 2-Deoxy-D-ribose 1-phosphate + uracil  (cytoplasm)
   Genes: HPSJM_RS05655 or WP_000725417.1 or WP_013356483.1 or WP_000187674.1
   Rhea 22827; KEGG R02484; MetaNetX MNXR97818

28. Nucleoside-Diphosphate Kinase (ATP:GDP) (NDPK1), EC 2.7.4.6
   ATP + GDP ⇌ ADP + GTP  (cytoplasm)
   Genes: HPSJM_RS01020 or WP_000813742.1
   Rhea 27689; KEGG R00330; MetaNetX MNXR96119

29. Nucleoside-Diphosphate Kinase (ATP:DIDP) (NDPK10), EC 2.7.4.6
   ATP + dIDP ⇌ ADP + dITP(4-)  (cytoplasm)
   Genes: WP_000813742.1
   Rhea 30942; KEGG R03530; MetaNetX MNXR101934

30. Nucleoside-Diphosphate Kinase (ATP:IDP) (NDPK9), EC 2.7.4.6
   ATP + IDP(3-) ⇌ ADP + ITP(3-)  (cytoplasm)
   Genes: HPSJM_RS01020 or WP_000813742.1
   Rhea 30350; KEGG R00722; MetaNetX MNXR101941

31. ATP:nucleoside-phosphate phosphotransferase (NPPH)
   ATP + Nucleoside phosphate ⇌ ADP + Nucleoside diphosphate  (cytoplasm)
   Genes: HPSJM_RS01635 or WP_000551229.1

32. guanosine-3,5-bis(diphosphate) 3-diphosphatase (PPGPPDP), EC 3.1.7.2
   H2O + Guanosine 3,5-bis(diphosphate) → GDP + Diphosphate  (cytoplasm)
   Genes: HPSJM_RS03775
   MetaNetX MNXR69771

33. Purine-Nucleoside Phosphorylase (Adenosine) (PUNP1), EC 2.4.2.1
   Adenosine + phosphate ⇌ Adenine + alpha-D-Ribose 1-phosphate  (cytoplasm)
   Genes: HPSJM_RS05655 or WP_000725417.1 or WP_000187674.1 or WP_013356483.1
   Rhea 27645; KEGG R01561; MetaNetX MNXR103343

34. Purine-Nucleoside Phosphorylase (Xanthosine) (PUNP7), EC 2.4.2.-, 2.4.2.1
   phosphate + xanthosine ⇌ alpha-D-Ribose 1-phosphate + Xanthine  (cytoplasm)
   Genes: HPSJM_RS05655 or WP_000725417.1 or WP_000187674.1 or WP_013356483.1
   Rhea 27641; KEGG R02297; MetaNetX MNXR103349

35. Ribonucleoside-Diphosphate Reductase (ADP) (RNDR1), EC 1.17.4.1
   ADP + Reduced thioredoxin → dADP + H2O + Oxidized thioredoxin  (cytoplasm)
   Genes: HPSJM_RS05185 or HPSJM_RS03320
   KEGG R02017; MetaNetX MNXR104060

36. adenylate kinase (dATP) (ADK7)
   AMP + dATP ⇌ ADP + dADP  (cytoplasm)
   Genes: 765962.4.624_17.peg

37. guanylate kinase (GMPdATP) (GK2), EC 2.7.4.8
   dATP + GMP ⇌ dADP + GDP  (cytoplasm)
   Genes: WP_000551229.1 or HPSJM_RS01635
   MetaNetX MNXR69139

38. Nucleoside-Diphosphate Kinase (ATP:dADP) (NDPK8), EC 2.7.4.6
   ATP + dADP ⇌ ADP + dATP  (cytoplasm)
   Genes: HPSJM_RS01020 or WP_000813742.1
   Rhea 27677; KEGG R01137; MetaNetX MNXR101940

39. ATP:AMP Phosphotransferase Ec:2.7.4.11 (r0345)
   ATP + dAMP(2-) ⇌ ADP + dADP  (cytoplasm)
   Genes: HPSJM_RS03005 or WP_000811236.1
   MetaNetX MNXR68634

40. Ribonucleoside-Diphosphate Reductase (GDP) (RNDR2), EC 1.17.4.1
   GDP + Reduced thioredoxin → dGDP + H2O + Oxidized thioredoxin  (cytoplasm)
   Genes: HPSJM_RS05185 or HPSJM_RS03320
   KEGG R02019; MetaNetX MNXR104062

41. Ribonucleoside-Diphosphate Reductase (UDP) (RNDR4), EC 1.17.4.1
   Reduced thioredoxin + UDP → dUDP + H2O + Oxidized thioredoxin  (cytoplasm)
   Genes: HPSJM_RS05185 or HPSJM_RS03320
   KEGG R02018; MetaNetX MNXR104066

42. Sulfate Adenylyltransferase (SADT), EC 2.7.7.4
   ATP + H+ + sulfate → 5-adenylyl sulfate(2-) + Diphosphate  (cytoplasm)
   Genes: 765962.4.822_11.peg
   KEGG R00529; MetaNetX MNXR104240

43. Thymidylate Synthase (TMDS), EC 2.1.1.45
   dUMP + 5,10-Methylenetetrahydrofolate → 7,8-Dihydrofolate + dTMP  (cytoplasm)
   KEGG R02101; MetaNetX MNXR104889

44. DTMP Kinase (DTMPK), EC 2.7.4.12, 2.7.4.13, 2.7.4.9
   ATP + dTMP → ADP + dTDP  (cytoplasm)
   Genes: HPSJM_RS07260 or WP_000289722.1
   Rhea 13520; KEGG R02094; MetaNetX MNXR97804

45. adenylate kinase (dTTP) (ADK10)
   AMP + dTTP ⇌ ADP + dTDP  (cytoplasm)
   Genes: 765962.4.624_17.peg

46. Nucleoside-Diphosphate Kinase (ATP:dTDP) (NDPK4), EC 2.7.4.6
   ATP + dTDP ⇌ ADP + dTTP  (cytoplasm)
   Genes: HPSJM_RS01020 or WP_000813742.1
   Rhea 27685; KEGG R02093; MetaNetX MNXR101937

47. UMP Kinase (UMPK), EC 2.7.4.14, 2.7.4.22, 2.7.4.4
   ATP + UMP ⇌ ADP + UDP  (cytoplasm)
   Genes: HPSJM_RS03005 or WP_000811236.1 or HPSJM_RS01635 or WP_000551229.1
   KEGG R00158; MetaNetX MNXR105118

48. Adenylosuccinate Synthase (ADSS), EC 6.3.4.4
   L-aspartate + GTP + IMP → N6-(1,2-Dicarboxyethyl)-AMP + GDP + 2 H+ + phosphate  (cytoplasm)
   Genes: 765962.4.275.peg
   Rhea 15756; KEGG R01135; MetaNetX MNXR95495

49. Guanylate Kinase (GMP:ATP) (GK1), EC 2.7.4.8
   ATP + GMP ⇌ ADP + GDP  (cytoplasm)
   Genes: WP_000551229.1 or HPSJM_RS01635 or HPSJM_RS01635 or WP_000551229.1
   Rhea 20783; KEGG R00332; MetaNetX MNXR100144

50. GMP Reductase (GMPR), EC 1.7.1.7
   GMP + 2 H+ + NADPH → IMP + NADP+ + Ammonium  (cytoplasm)
   Genes: 765962.4.864.peg
   Rhea 17188; KEGG R01134; MetaNetX MNXR100382

51. IMP Dehydrogenase (IMPD), EC 1.1.1.205
   H2O + IMP + NAD+ → H+ + NADH + Xanthosine 5-phosphate  (cytoplasm)
   Genes: 765962.4.1027_19.peg
   Rhea 11711; KEGG R01130; MetaNetX MNXR100830

52. GMP Synthase (GMPS2), EC 6.3.5.2
   ATP + L-glutamine + H2O + Xanthosine 5-phosphate → AMP + L-glutamate + GMP + 2 H+ + Diphosphate  (cytoplasm)
   Genes: 765962.4.840_17.peg
   Rhea 11683; KEGG R01231; MetaNetX MNXR100384

Genes: WP_000733541.1, HPSJM_RS00540, 765962.4.624_17.peg, HPSJM_RS03005, WP_000811236.1, HPSJM_RS04060, WP_000601330.1, 765962.4.275.peg, HPSJM_RS01740, HPSJM_RS05145, WP_000523102.1, HPSJM_RS01635, WP_000551229.1, HPSJM_RS07260, WP_000289722.1, HPSJM_RS05655, WP_000725417.1, WP_013356483.1, WP_000187674.1, 765962.4.864.peg, 765962.4.840_17.peg, 765962.4.1027_19.peg, HPSJM_RS01020, WP_000813742.1, 765962.4.214_16.peg, HPSJM_RS03775, HPSJM_RS05185, HPSJM_RS03320, 765962.4.822_11.peg